Fischerella-sp-NIES-3754 (paromita98/RECONSTRUCTION-OF-GENOME-SCALE-METABOLIC-MODEL): TCA cycle V (2-oxoglutarate synthase)
Organism: an organism or community that the file does not name
25 reactions and 6 genes.

reaction | equation | compartment | EC | gene rule | PMID
rxn00248_c0: (S)-malate:NAD+ oxidoreductase | NAD + L-Malate ⇌ H+ + NADH + Oxaloacetate | cytosol | 1.1.1.37 | NZ_AP017305_1_1055208_1056068 | -
rxn00256_c0: acetyl-CoA:oxaloacetate C-acetyltransferase (thioester-hydrolysing) | H2O + Acetyl-CoA + Oxaloacetate → H+ + CoA + Citrate | cytosol | 2.3.3.3, 2.3.3.16, 2.3.3.1, 4.1.3.7 | NZ_AP017305_1_3437425_3436340 | -
rxn00973_c0: citrate hydroxymutase | Citrate ⇌ Isocitrate | cytosol | 4.2.1.3, 4.2.1.4 | NZ_AP017305_1_3653534_3656254 | -
rxn00198_c0: Isocitrate:NADP+ oxidoreductase (decarboxylating) | NADP + Isocitrate → CO2 + 2-Oxoglutarate + NADPH | cytosol | 1.1.1.42 | NZ_AP017305_1_4378987_4380390 | -
rxn01387_c0: Isocitrate:NADP+ oxidoreductase (decarboxylating) | NADP + Isocitrate ⇌ H+ + NADPH + Oxalosuccinate | cytosol | 1.1.1.42 | NZ_AP017305_1_4378987_4380390 | -
rxn00199_c0: oxalosuccinate carboxy-lyase (2-oxoglutarate-forming) | H+ + Oxalosuccinate → CO2 + 2-Oxoglutarate | cytosol | 1.1.1.42 | NZ_AP017305_1_4378987_4380390 | -
rxn15278_c0: Isocitrate:NADP+ oxidoreductase | NADP + D-threo-Isocitric acid ⇌ H+ + NADPH + Oxalosuccinate | cytosol | 1.1.1.42 | NZ_AP017305_1_4378987_4380390 | -
rxn15279_c0: Isocitrate:NADP+ oxidoreductase | NADP + D-erythro-Isocitric acid ⇌ H+ + NADPH + Oxalosuccinate | cytosol | 1.1.1.42 | NZ_AP017305_1_4378987_4380390 | -
rxn01388_c0: isocitrate hydro-lyase (cis-aconitate-forming) | Isocitrate ⇌ H2O + cis-Aconitate | cytosol | 4.2.1.3, 4.2.1.4 | NZ_AP017305_1_3653534_3656254 | -
rxn00974_c0: citrate hydro-lyase (cis-aconitate-forming) | Citrate ⇌ H2O + cis-Aconitate | cytosol | 4.2.1.3, 4.2.1.4 | NZ_AP017305_1_3653534_3656254 | -
rxn15280_c0: isocitrate hydro-lyase (cis-aconitate-forming) | D-threo-Isocitric acid ⇌ H2O + cis-Aconitate | cytosol | 4.2.1.3, 4.2.1.4 | NZ_AP017305_1_3653534_3656254 | -
rxn15281_c0: isocitrate hydro-lyase (cis-aconitate-forming) | D-erythro-Isocitric acid ⇌ H2O + cis-Aconitate | cytosol | 4.2.1.3, 4.2.1.4 | NZ_AP017305_1_3653534_3656254 | -
rxn15171_c0: citrate hydroxymutase | Citrate ⇌ D-threo-Isocitric acid | cytosol | 4.2.1.3, 4.2.1.4 | NZ_AP017305_1_3653534_3656254 | -
rxn15022_c0: Isocitrate:NADP+ oxidoreductase (decarboxylating) | NADP + D-threo-Isocitric acid → CO2 + 2-Oxoglutarate + NADPH | cytosol | 1.1.1.42 | NZ_AP017305_1_4378987_4380390 | -
rxn15172_c0: citrate hydroxymutase | Citrate ⇌ D-erythro-Isocitric acid | cytosol | 4.2.1.3, 4.2.1.4 | NZ_AP017305_1_3653534_3656254 | -
rxn15023_c0: Isocitrate:NADP+ oxidoreductase (decarboxylating) | NADP + D-erythro-Isocitric acid → CO2 + 2-Oxoglutarate + NADPH | cytosol | 1.1.1.42 | NZ_AP017305_1_4378987_4380390 | -
rxn00799_c0: (S)-malate hydro-lyase (fumarate-forming) | L-Malate ⇌ H2O + Fumarate | cytosol | 4.2.1.2 | NZ_AP017305_1_2090462_2089098 | -
rxn08527_c0: fumarate reductase | Fumarate + Menaquinol 8 → Succinate + Menaquinone 8 | cytosol | 1.3.5.1 | - | -
rxn00285_c0: Succinate:CoA ligase (ADP-forming) | ATP + CoA + Succinate ⇌ Phosphate + ADP + Succinyl-CoA | cytosol | 6.2.1.5 | - | -
rxn09272_c0: fumarate reductase complex (i.e. FRD, involved in anaerobic respiration, repressed in aerobic respiration) | Succinate + Ubiquinone-8 → Fumarate + Ubiquinol-8 | cytosol | 1.3.5.1 | NZ_AP017305_1_199129_200775 | -
rxn08528_c0: fumarate reductase | Fumarate + 2-Demethylmenaquinol 8 → Succinate + 2-Demethylmenaquinone 8 | cytosol | 1.3.5.1 | - | -
rxn09417_c0: Succinic dehydrogenase | Succinate + Ubiquinone-6 → Fumarate + Ubiquinol-6 | cytosol | 1.3.5.1 | NZ_AP017305_1_199129_200775 | -
rxn13706_c0: succinate dehydrogenase (menaquinol 7:0 proton) | Fumarate [cytosol] + mql7 [extracellular space] ⇌ Succinate [cytosol] + Menaquinone 7 [extracellular space] | several | 1.3.5.1 | - | -
rxn13707_c0: succinate dehydrogenase (methylmenaquinol 7: 0proton) | Fumarate [cytosol] + methymenaquinol 7 [extracellular space] → Succinate [cytosol] + methylmenaquinone 7 [extracellular space] | several | 1.3.5.1 | - | -
rxn01731_c0: Itaconate:CoA ligase (ADP-forming) | H+ + ATP + CoA + Itaconate ⇌ Phosphate + ADP + Itaconyl-CoA | cytosol | 6.2.1.5 | - | -